One subsystem of Brevibacterium casei S18 (Tharos-ux/miscoto_tp), a genome-scale metabolic model of Brevibacterium casei S18: 9 reactions and 10 genes.

reaction | equation | compartment | EC | gene rule | PMID
Fucokinase | ATP + L-fucose => proton + ADP + L-Fucose 1-phosphate | cytosol | 2.7.1.52 | g.25726.CDS.3142 | -
mannose-1-phosphate guanylyltransferase (GDP) | proton + GDP + D-Mannose 1-phosphate => hydrogenphosphate + GDP-alpha-D-mannose(2-) | cytosol | 2.7.7.22 | g.25726.CDS.2843 or g.25726.CDS.2843 | -
phosphomannomutase | D-Mannose 1-phosphate <=> D-Mannose 6-phosphate | cytosol | 5.4.2.8 | g.25726.CDS.35 or g.25726.CDS.654 | -
mannose-6-phosphate isomerase | D-Mannose 6-phosphate <=> D-Fructose 6-phosphate | cytosol | 5.3.1.8 | g.25726.CDS.361 | -
xylose isomerase | D-glucose <=> D-Fructose | cytosol | 5.3.1.5 | g.25726.CDS.1366 | -
hexokinase (D-fructose:ATP) | ATP + D-Fructose => proton + ADP + D-Fructose 6-phosphate | cytosol | 2.7.1.1 | g.25726.CDS.407 | -
ketohexokinase | ATP + D-Fructose => proton + ADP + D-Fructose 1-phosphate | cytosol | 2.7.1.3 | g.25726.CDS.704 | -
D-Fructose 1-phosphate D-glyceraldehyde-3-phosphate-lyase | D-Fructose 1-phosphate <=> D-Glyceraldehyde + Dihydroxyacetone phosphate | cytosol | 4.1.2.13 | g.25726.CDS.2850 | -
triokinase | ATP + D-Glyceraldehyde => proton + ADP + Glyceraldehyde 3-phosphate | cytosol | 2.7.1.28 | g.25726.CDS.1117 | -

Genes: g.25726.CDS.2850, g.25726.CDS.3142, g.25726.CDS.407, g.25726.CDS.704, g.25726.CDS.2843, g.25726.CDS.361, g.25726.CDS.35, g.25726.CDS.654, g.25726.CDS.1117, g.25726.CDS.1366

Subsystem: Fructose and mannose metabolism